SRR9219827.asm1 (Gibbons-Lab/2021_microbiome_course_data): Methylglyoxal Metabolism
Organism: an organism or community that the file does not name
4 reactions and 6 genes.
The model file names no subsystems; reactions are grouped by the subsystem or pathway that their identifiers have in BiGG, VMH, KEGG or MetaCyc, so a group may be only a fragment of its pathway.

- Dihydroxyacetone phosphate -> Methylglyoxal + Phosphate in the cytosol. Methylglyoxal synthase (EC 4.2.3.3), encoded by k141_33_308 (can also be spontaneous). Rhea 17937, 17938; KEGG R01016; MetaNetX MNXR101551.
- H+ + Methylglyoxal + NADPH -> Acetol cytosol + NADP+ in the cytosol. Aldose reductase (methylglyoxal) (EC 1.1.1.-), encoded by k141_14_101 or k141_27_5 or k141_29_189 or k141_33_161. Rhea 27986, 27987; KEGG R02528; MetaNetX MNXR95788.
- H+ + Methylglyoxal + NADH -> D-Lactaldehyde + NAD+ in the cytosol. D-Lactaldehyde:NAD+ 1-oxidoreductase (EC 1.1.1.78, 1.1.1.79), encoded by k141_27_5. Rhea 24528, 24529; KEGG R02527; MetaNetX MNXR101008.
- H+ + D-Lactaldehyde + NADH <-> (R)-Propane-1,2-diol + NAD+ in the cytosol. Lacaldehyde reductase (R-propane-1,2-diol forming) (EC 1.1.1.77), encoded by k141_27_5 or k141_33_348. Rhea 23872, 23873; KEGG R03080; MetaNetX MNXR95713.